Phenylalanine metabolism in Bilophila wadsworthia 3_1_6
Subsystem of Bilophila wadsworthia 3_1_6 (Venkateshwaran-32/microbiome_butyrate_production_research-), a genome-scale metabolic model of Bilophila wadsworthia 3_1_6. It holds 10 reactions and 8 genes.

reaction | equation | compartment | EC | gene rule | PMID
3-dehydroquinate synthase | 2-Dehydro-3-deoxy-D-arabino-heptonate 7-phosphate -> 3-Dehydroquinate + phosphate | cytoplasm | 4.2.3.4 | 563192.3.peg.2904 | -
3-dehydroquinate dehydratase, irreversible | 3-Dehydroquinate -> 3-Dehydroshikimate + H2O | cytoplasm | 4.2.1.10 | 563192.3.peg.2141 | -
shikimate dehydrogenase | 3-Dehydroshikimate + H+ + NADPH <-> NADP+ + Shikimate | cytoplasm | 1.1.1.25 | 563192.3.peg.3188 | -
shikimate kinase | ATP + Shikimate -> ADP + H+ + Shikimate 5-phosphate | cytoplasm | 2.7.1.71 | 563192.3.peg.2846 | -
3-phosphoshikimate 1-carboxyvinyltransferase | Phosphoenolpyruvate + Shikimate 5-phosphate <-> 5-O-(1-Carboxyvinyl)-3-phosphoshikimate + phosphate | cytoplasm | 2.5.1.19 | 563192.3.peg.2708 | -
chorismate synthase | 5-O-(1-Carboxyvinyl)-3-phosphoshikimate -> chorismate + phosphate | cytoplasm | 4.2.3.5 | 563192.3.peg.1248 | -
chorismate mutase | chorismate -> Prephenate | cytoplasm | 5.4.99.5 | 563192.3.peg.2903 | -
L-arogenate:2-oxoglutarate aminotransferase | L-Arogenate + Oxaloacetate <-> L-aspartate(1-) + Prephenate | cytoplasm | 2.6.1.57 | 563192.3.peg.2013 | -
prephenate dehydratase | H+ + Prephenate -> CO2 + H2O + keto-phenylpyruvate | cytoplasm | 4.2.1.51 | 563192.3.peg.2903 | -
Phenylalanine Transaminase | 2-Oxoglutarate + L-phenylalanine <-> L-glutamate(1-) + keto-phenylpyruvate | cytoplasm | 2.6.1.1, 2.6.1.42, 2.6.1.5, 2.6.1.57, 2.6.1.58, 2.6.1.9 | 563192.3.peg.2013 | -